# Microbial metabolism in diverse environments - Streptomyces sp. CdTB01 (part 2 of 3)
KEGG pathway scx01120
Organism: Streptomyces sp. CdTB01 (Prokaryotes > Bacteria > Actinomycetota > Streptomyces)
Projected from a reference pathway through KEGG orthologs, so not all of it need apply to this organism.

Further reactions
* Propanoyl-CoA <=> (S)-Methylmalonyl-CoA. ATP + Propanoyl-CoA + HCO3- <=> ADP + Orthophosphate + (S)-Methylmalonyl-CoA (R01859, EC 6.4.1.3). Catalysed by propionyl-CoA carboxylase beta subunit: AS200_39320; acetyl-CoA/propionyl-CoA/long-chain acyl-CoA carboxylase, biotin carboxylase, biotin carboxyl carrier protein: AS200_19135; propionyl-CoA/long-chain acyl-CoA carboxylase carboxyl transferase subunit: AS200_19115; acyl-CoA carboxylase epsilon subunit: AS200_19120.
* (S)-Methylmalonyl-CoA <=> (R)-Methylmalonyl-CoA. (R)-Methylmalonyl-CoA <=> (S)-Methylmalonyl-CoA (R02765, EC 5.1.99.1). Catalysed by methylmalonyl-CoA/ethylmalonyl-CoA epimerase: AS200_16485.
* (R)-Methylmalonyl-CoA <=> Succinyl-CoA (R00833, EC 5.4.99.2). Catalysed by methylmalonyl-CoA mutase, N-terminal domain: AS200_19350.
* 2-Hydroxymuconate <=> gamma-Oxalocrotonate (R03966, EC 5.3.2.6). Catalysed by 4-oxalocrotonate tautomerase: AS200_03620, AS200_11435.
* 2-Hydroxy-5-methyl-cis,cis-muconate <=> 2-Oxo-5-methyl-cis-muconate (R05389, EC 5.3.2.6). Catalysed by 4-oxalocrotonate tautomerase: AS200_03620, AS200_11435.
* Crotonoyl-CoA <=> (2S)-Ethylmalonyl-CoA. (2S)-Ethylmalonyl-CoA + NADP+ <=> Crotonoyl-CoA + CO2 + NADPH + H+ (R09291, EC 1.3.1.85). Catalysed by crotonyl-CoA carboxylase/reductase: AS200_43230.
* (2S)-Ethylmalonyl-CoA <=> (2R)-Ethylmalonyl-CoA (R09979, EC 5.1.99.1). Catalysed by methylmalonyl-CoA/ethylmalonyl-CoA epimerase: AS200_16485.
* (2R)-Ethylmalonyl-CoA <=> (2S)-Methylsuccinyl-CoA (R09292, EC 5.4.99.63). Catalysed by ethylmalonyl-CoA mutase: AS200_10825.
* Glycine <=> L-Serine. 5,10-Methylenetetrahydrofolate + Glycine + H2O <=> Tetrahydrofolate + L-Serine (R00945, EC 2.1.2.1). Catalysed by glycine hydroxymethyltransferase: AS200_16125, AS200_16670, AS200_19560, AS200_38870.
* D-Glycerate <=> 2-Phospho-D-glycerate. D-Glycerate + ATP <=> 2-Phospho-D-glycerate + ADP (R08572, EC 2.7.1.165). Catalysed by glycerate 2-kinase: AS200_10855.
* 2-Phospho-D-glycerate <=> Phosphoenolpyruvate. 2-Phospho-D-glycerate <=> Phosphoenolpyruvate + H2O (R00658, EC 4.2.1.11). Catalysed by enolase 1/2/3: eno (AS200_26900).
* trans-Cinnamate <=> cis-3-(3-Carboxyethenyl)-3,5-cyclohexadiene-1,2-diol. trans-Cinnamate + Oxygen + NADH + H+ <=> cis-3-(3-Carboxyethenyl)-3,5-cyclohexadiene-1,2-diol + NAD+ (R06783, EC 1.14.12.19). Catalysed by 3-phenylpropionate/trans-cinnamate dioxygenase ferredoxin reductase component: AS200_30225, AS200_32360; 3-phenylpropionate/trans-cinnamate dioxygenase ferredoxin component: AS200_33510, AS200_38680.
* trans-3-Hydroxycinnamate <=> trans-2,3-Dihydroxycinnamate. trans-3-Hydroxycinnamate + Oxygen + NADH + H+ <=> trans-2,3-Dihydroxycinnamate + H2O + NAD+ (R06787, EC 1.14.13.127). Catalysed by 3-(3-hydroxy-phenyl)propionate hydroxylase: AS200_04235.
* Acetate <=> Acetyl-CoA. ATP + Acetate + CoA <=> AMP + Diphosphate + Acetyl-CoA (R00235, EC 6.2.1.1). Catalysed by acetyl-CoA synthetase: AS200_11415, AS200_22180, AS200_38600, AS200_39895.
* 10-Formyltetrahydrofolate <=> 5,10-Methenyltetrahydrofolate. 5,10-Methenyltetrahydrofolate + H2O <=> 10-Formyltetrahydrofolate + H+ (R01655, EC 3.5.4.9). Catalysed by methylenetetrahydrofolate dehydrogenase (NADP+) / methenyltetrahydrofolate cyclohydrolase: AS200_19685, AS200_38865.
* 5,10-Methenyltetrahydrofolate <=> 5,10-Methylenetetrahydrofolate. 5,10-Methylenetetrahydrofolate + NADP+ <=> 5,10-Methenyltetrahydrofolate + NADPH (R01220, EC 1.5.1.5). Catalysed by methylenetetrahydrofolate dehydrogenase (NADP+) / methenyltetrahydrofolate cyclohydrolase: AS200_19685, AS200_38865.
* 5,10-Methylenetetrahydrofolate <=> 5-Methyltetrahydrofolate. 5-Methyltetrahydrofolate + NAD+ <=> 5,10-Methylenetetrahydrofolate + NADH + H+ (R07168, EC 1.5.1.54). Catalysed by methylenetetrahydrofolate reductase (NADH): AS200_32375, AS200_38830.
* Maleic acid <=> Fumarate (R01087, EC 5.2.1.1). Catalysed by maleate isomerase: AS200_28270.
* (2R)-O-Phospho-3-sulfolactate <=> (2R)-3-Sulfolactate. (2R)-O-Phospho-3-sulfolactate + H2O <=> (2R)-3-Sulfolactate + Orthophosphate (R05789, EC 3.1.3.71). Catalysed by 2-phosphosulfolactate phosphatase: AS200_41590.
* (2R)-3-Sulfolactate <=> 3-Sulfopyruvate. (2R)-3-Sulfolactate + NAD+ <=> 3-Sulfopyruvate + NADH + H+ (R07136, EC 1.1.1.37). Catalysed by malate dehydrogenase: AS200_19665.
* D-Galactonate <=> 2-Dehydro-3-deoxy-D-galactonate. D-Galactonate <=> 2-Dehydro-3-deoxy-D-galactonate + H2O (R03033, EC 4.2.1.6). Catalysed by galactonate dehydratase: AS200_30565.
* 5-Carboxymethyl-2-hydroxymuconate <=> 5-Carboxy-2-oxohept-3-enedioate (R04379, EC 5.3.3.10). Catalysed by 5-carboxymethyl-2-hydroxymuconate isomerase: AS200_31720.
* Cyclohexane-1-carboxylate <=> Cyclohexane-1-carbonyl-CoA. Cyclohexane-1-carboxylate + CoA + ATP <=> Cyclohexane-1-carbonyl-CoA + AMP + Diphosphate (R05620, EC 6.2.1.-). Catalysed by cyclohexanecarboxylate-CoA ligase: AS200_22030.
* L-Ribulose 5-phosphate <=> D-Xylulose 5-phosphate (R05850, EC 5.1.3.4). Catalysed by L-ribulose-5-phosphate 4-epimerase: araD (AS200_30530).
* 3-Oxopropanoate <=> Acetyl-CoA. 3-Oxopropanoate + CoA + NAD+ <=> Acetyl-CoA + CO2 + NADH + H+ (R00705, EC 1.2.1.18, 1.2.1.27). Catalysed by malonate-semialdehyde dehydrogenase (acetylating) / methylmalonate-semialdehyde dehydrogenase: AS200_08475, AS200_28735.
* 3-Oxopropanoate <=> Acetyl-CoA. 3-Oxopropanoate + CoA + NADP+ <=> Acetyl-CoA + CO2 + NADPH + H+ (R00706, EC 1.2.1.18). Catalysed by malonate-semialdehyde dehydrogenase (acetylating) / methylmalonate-semialdehyde dehydrogenase: AS200_08475, AS200_28735.
* D-Fructose 6-phosphate <=> D-Fructose 1,6-bisphosphate. ATP + D-Fructose 6-phosphate <=> ADP + D-Fructose 1,6-bisphosphate (R00756, EC 2.7.1.11). Catalysed by ATP-dependent phosphofructokinase / diphosphate-dependent phosphofructokinase: AS200_16360, AS200_32295, AS200_37640, AS200_41315.
* 2-Oxo-2,3-dihydrofuran-5-acetate <=> 3-Oxoadipate. 2-Oxo-2,3-dihydrofuran-5-acetate + H2O <=> 3-Oxoadipate (R02991, EC 3.1.1.24). Catalysed by 3-oxoadipate enol-lactonase / 4-carboxymuconolactone decarboxylase: AS200_09290, AS200_11095.
* (Z)-But-2-ene-1,2,3-tricarboxylate <=> (2S,3R)-3-Hydroxybutane-1,2,3-tricarboxylate. (2S,3R)-3-Hydroxybutane-1,2,3-tricarboxylate <=> (Z)-But-2-ene-1,2,3-tricarboxylate + H2O (R04425, EC 4.2.1.99). Catalysed by aconitate hydratase A / 2-methylisocitrate dehydratase: acnA.
* Acetaldehyde <=> Acetate. Acetaldehyde + NAD+ + H2O <=> Acetate + NADH + H+ (R00710, EC 1.2.1.3). Catalysed by aldehyde dehydrogenase (NAD+): AS200_06885, AS200_19180, AS200_21860, AS200_31055, AS200_34860, AS200_40570.
* Acetate <=> Acetyl-CoA. ATP + Acetate + CoA <=> ADP + Acetyl-CoA + Orthophosphate (R00229, EC 6.2.1.13). Catalysed by acetate---CoA ligase (ADP-forming): AS200_25940.
* Acetaldehyde <=> Acetate. Acetaldehyde + NADP+ + H2O <=> Acetate + NADPH + H+ (R00711, EC 1.2.1.-). Catalysed by aldehyde dehydrogenase: AS200_37810, AS200_39815.
* Glycolate <=> Glyoxylate. Glycolate + Oxygen <=> Glyoxylate + Hydrogen peroxide (R00475, EC 1.1.3.15). Catalysed by glycolate dehydrogenase FAD-linked subunit: AS200_27815, AS200_39045.
* Glycolate <=> Glyoxylate. Glycolate + Acceptor <=> Glyoxylate + Reduced acceptor (R00476, EC 1.1.99.14). Catalysed by glycolate dehydrogenase FAD-linked subunit: AS200_27815, AS200_39045.
* Fumarate + Acetoacetate <=> 4-Fumarylacetoacetate. Acetoacetate + Fumarate <=> 4-Fumarylacetoacetate + H2O (R01364, EC 3.7.1.2). Catalysed by fumarylacetoacetase: AS200_20870.
* (S)-Malate <=> Glyoxylate. (S)-Malate + CoA <=> Acetyl-CoA + H2O + Glyoxylate (R00472, EC 2.3.3.9). Catalysed by malate synthase: AS200_11270.
* Pyruvate <=> Phosphoenolpyruvate. ATP + Pyruvate <=> ADP + Phosphoenolpyruvate (R00200, EC 2.7.1.40). Catalysed by pyruvate kinase: AS200_16375, AS200_32935.
* Phosphoenolpyruvate <=> Enolpyruvoyl-2-diphospho-5'-guanosine. Phosphoenolpyruvate + GTP <=> Enolpyruvoyl-2-diphospho-5'-guanosine + Diphosphate (R12646, EC 2.7.7.105). Catalysed by 2-phospho-L-lactate/phosphoenolpyruvate guanylyltransferase: AS200_15595.
* Enolpyruvoyl-2-diphospho-5'-guanosine + 7,8-Didemethyl-8-hydroxy-5-deazariboflavin <=> Dehydro coenzyme F420-0. Enolpyruvoyl-2-diphospho-5'-guanosine + 7,8-Didemethyl-8-hydroxy-5-deazariboflavin <=> GMP + Dehydro coenzyme F420-0 (R12648, EC 2.7.8.28). Catalysed by LPPG:FO 2-phospho-L-lactate transferase: AS200_27270.
* Dehydro coenzyme F420-0 <=> Coenzyme F420-0. Coenzyme F420-0 + FMN <=> Dehydro coenzyme F420-0 + Reduced FMN (R12720, EC 1.3.8.17). Catalysed by dehydro coenzyme F420 reductase / coenzyme F420-0:L-glutamate ligase / coenzyme F420-1:gamma-L-glutamate ligase: AS200_27265.
* Pyruvate <=> Acetyl-CoA. Pyruvate + CoA + NAD+ <=> Acetyl-CoA + CO2 + NADH + H+ (R00209, EC 1.2.1.104). Catalysed by pyruvate dehydrogenase E1 component subunit alpha: AS200_39900; pyruvate dehydrogenase E1 component subunit beta: AS200_39905; pyruvate dehydrogenase E1 component: AS200_30725, AS200_31955; dihydrolipoyl dehydrogenase: AS200_31970; pyruvate dehydrogenase E2 component (dihydrolipoyllysine-residue acetyltransferase): AS200_31965, AS200_39910.
* Pyruvate <=> Acetyl-CoA. Acetyl-CoA + Formate <=> CoA + Pyruvate (R00212, EC 2.3.1.54). Catalysed by formate C-acetyltransferase: AS200_26370.
* Succinate semialdehyde <=> Succinate. Succinate semialdehyde + NAD+ + H2O <=> Succinate + NADH + H+ (R00713, EC 1.2.1.16). Catalysed by succinate-semialdehyde dehydrogenase / glutarate-semialdehyde dehydrogenase: gabD2, AS200_37700, AS200_43795.
* Succinate semialdehyde <=> Succinate. Succinate semialdehyde + NADP+ + H2O <=> Succinate + NADPH + H+ (R00714, EC 1.2.1.16, 1.2.1.79). Catalysed by succinate-semialdehyde dehydrogenase / glutarate-semialdehyde dehydrogenase: gabD2, AS200_37700, AS200_43795.
* (S)-3-Hydroxybutanoyl-CoA <=> Acetoacetyl-CoA. (S)-3-Hydroxybutanoyl-CoA + NADP+ <=> Acetoacetyl-CoA + NADPH + H+ (R01976, EC 1.1.1.157). Catalysed by 3-hydroxybutyryl-CoA dehydrogenase: AS200_10810, AS200_16550, AS200_23210, AS200_35630.
* Oxaloacetate <=> Phosphoenolpyruvate. GTP + Oxaloacetate <=> GDP + Phosphoenolpyruvate + CO2 (R00431, EC 4.1.1.32). Catalysed by phosphoenolpyruvate carboxykinase (GTP): AS200_18835.
* Oxaloacetate <=> Phosphoenolpyruvate. ITP + Oxaloacetate <=> IDP + Phosphoenolpyruvate + CO2 (R00726, EC 4.1.1.32). Catalysed by phosphoenolpyruvate carboxykinase (GTP): AS200_18835.
* Adipate semialdehyde <=> Adipate. Adipate semialdehyde + NADP+ + H2O <=> Adipate + NADPH + H+ (R05099, EC 1.2.1.4). Catalysed by NADP-dependent aldehyde dehydrogenase: AS200_33840.
* L-Glutamate <=> L-Glutamine. 2 L-Glutamate + NADP+ <=> L-Glutamine + 2-Oxoglutarate + NADPH + H+ (R00114, EC 1.4.1.13). Catalysed by glutamate synthase (NADPH) large chain: AS200_32790; glutamate synthase (NADPH) small chain: gltD.
* L-Glutamate <=> 2-Oxoglutarate. L-Glutamate + NAD+ + H2O <=> 2-Oxoglutarate + Ammonia + NADH + H+ (R00243, EC 1.4.1.2, 1.4.1.3). Catalysed by glutamate dehydrogenase (NAD(P)+): AS200_08925, AS200_22025; glutamate dehydrogenase: AS200_27455.
* 2-Oxoglutarate <=> Succinyl-CoA. 2-Oxoglutarate + CoA + NAD+ <=> Succinyl-CoA + CO2 + NADH + H+ (R08549, EC 1.2.1.105). Catalysed by dihydrolipoyl dehydrogenase: AS200_31970; multifunctional 2-oxoglutarate metabolism enzyme: kgd (AS200_17315).
* L-Glutamate <=> 4-Aminobutanoate. L-Glutamate <=> 4-Aminobutanoate + CO2 (R00261, EC 4.1.1.15). Catalysed by glutamate decarboxylase: AS200_21845.
* 4-Aminobutanoate <=> Succinate semialdehyde. 4-Aminobutanoate + 2-Oxoglutarate <=> Succinate semialdehyde + L-Glutamate (R01648, EC 2.6.1.19). Catalysed by 4-aminobutyrate aminotransferase: AS200_11030; 4-aminobutyrate aminotransferase / (S)-3-amino-2-methylpropionate transaminase / 5-aminovalerate transaminase: AS200_13785.
* L-Glutamate <=> L-Glutamyl-tRNA(Glu). tRNA(Glu) + L-Glutamate + ATP <=> L-Glutamyl-tRNA(Glu) + Diphosphate + AMP (R05578, EC 6.1.1.17). Catalysed by glutamyl-tRNA synthetase: AS200_15670.
* L-Glutamyl-tRNA(Glu) <=> (S)-4-Amino-5-oxopentanoate. L-Glutamyl-tRNA(Glu) + NADPH + H+ <=> (S)-4-Amino-5-oxopentanoate + tRNA(Glu) + NADP+ (R04109, EC 1.2.1.70). Catalysed by glutamyl-tRNA reductase: AS200_21395.
* (S)-4-Amino-5-oxopentanoate <=> 5-Aminolevulinate. 5-Aminolevulinate <=> (S)-4-Amino-5-oxopentanoate (R02272, EC 5.4.3.8). Catalysed by glutamate-1-semialdehyde 2,1-aminomutase: AS200_21185, AS200_41370.
* 5-Aminolevulinate <=> Porphobilinogen. 2 5-Aminolevulinate <=> Porphobilinogen + 2 H2O (R00036, EC 4.2.1.24). Catalysed by porphobilinogen synthase: AS200_21380.
* Porphobilinogen <=> Hydroxymethylbilane. 4 Porphobilinogen + H2O <=> Hydroxymethylbilane + 4 Ammonia (R00084, EC 2.5.1.61). Catalysed by hydroxymethylbilane synthase: AS200_21390, AS200_41230.
* Hydroxymethylbilane <=> Uroporphyrinogen III. Hydroxymethylbilane <=> Uroporphyrinogen III + H2O (R03165, EC 4.2.1.75). Catalysed by uroporphyrinogen-III synthase: AS200_27635; uroporphyrinogen III methyltransferase / synthase: AS200_21385.
* Uroporphyrinogen III <=> Precorrin 2. 2 S-Adenosyl-L-methionine + Uroporphyrinogen III <=> 2 S-Adenosyl-L-homocysteine + Precorrin 2 (R03194, EC 2.1.1.107). Catalysed by uroporphyrin-III C-methyltransferase / precorrin-2 dehydrogenase / sirohydrochlorin ferrochelatase: AS200_35850; uroporphyrinogen III methyltransferase / synthase: AS200_21385.
* Precorrin 2 <=> Sirohydrochlorin. Precorrin 2 + NAD+ <=> Sirohydrochlorin + NADH + H+ (R03947, EC 1.3.1.76). Catalysed by uroporphyrin-III C-methyltransferase / precorrin-2 dehydrogenase / sirohydrochlorin ferrochelatase: AS200_35850.
* 3-Phospho-D-glycerate <=> 3-Phosphonooxypyruvate. 3-Phospho-D-glycerate + NAD+ <=> 3-Phosphonooxypyruvate + NADH + H+ (R01513, EC 1.1.1.95). Catalysed by D-3-phosphoglycerate dehydrogenase / 2-oxoglutarate reductase: AS200_15870, AS200_29210.
* D-Fructose 6-phosphate <=> D-Erythrose 4-phosphate. D-Fructose 6-phosphate + Orthophosphate <=> Acetyl phosphate + D-Erythrose 4-phosphate + H2O (R00761, EC 4.1.2.22). Catalysed by xylulose-5-phosphate/fructose-6-phosphate phosphoketolase: AS200_40110.
* D-Fructose 6-phosphate <=> D-Fructose 1,6-bisphosphate. Diphosphate + D-Fructose 6-phosphate <=> Orthophosphate + D-Fructose 1,6-bisphosphate (R00764, EC 2.7.1.90). Catalysed by ATP-dependent phosphofructokinase / diphosphate-dependent phosphofructokinase: AS200_16360, AS200_32295, AS200_37640, AS200_41315.
* D-Ribose 5-phosphate <=> 5-Phospho-alpha-D-ribose 1-diphosphate. ATP + D-Ribose 5-phosphate <=> AMP + 5-Phospho-alpha-D-ribose 1-diphosphate (R01049, EC 2.7.6.1). Catalysed by ribose-phosphate pyrophosphokinase: AS200_06490, AS200_26755.
* L-Serine <=> 5,10-Methylenetetrahydromethanopterin. L-Serine + 5,6,7,8-Tetrahydromethanopterin <=> 5,10-Methylenetetrahydromethanopterin + Glycine + H2O (R09099, EC 2.1.2.1). Catalysed by glycine hydroxymethyltransferase: AS200_16125, AS200_16670, AS200_19560, AS200_38870.
* 2-Phospho-D-glycerate <=> 3-Phospho-D-glycerate (R01518, EC 5.4.2.11). Catalysed by 2,3-bisphosphoglycerate-dependent phosphoglycerate mutase: AS200_24990.
* alpha-D-Glucose 6-phosphate <=> beta-D-Fructose 6-phosphate (R02740, EC 5.3.1.9). Catalysed by glucose-6-phosphate isomerase: AS200_10050, AS200_33390.
* Homogentisate <=> 4-Maleylacetoacetate. Homogentisate + Oxygen <=> 4-Maleylacetoacetate (R02519, EC 1.13.11.5). Catalysed by homogentisate 1,2-dioxygenase: AS200_34815.
* Benzene-1,2,4-triol <=> 2-Maleylacetate. Benzene-1,2,4-triol + Oxygen <=> 2-Maleylacetate (R03891, EC 1.13.11.37). Catalysed by hydroxyquinol 1,2-dioxygenase: AS200_08365.
* Benzene-1,2,4-triol <=> 3-Hydroxy-cis,cis-muconate. Benzene-1,2,4-triol + Oxygen <=> 3-Hydroxy-cis,cis-muconate (R04061, EC 1.13.11.37). Catalysed by hydroxyquinol 1,2-dioxygenase: AS200_08365.
* Maleylpyruvate <=> 3-Fumarylpyruvate (R03868, EC 5.2.1.4). Catalysed by maleylpyruvate isomerase: AS200_33305.
* 4-Hydroxybenzoate <=> Phenol. 4-Hydroxybenzoate <=> Phenol + CO2 (R01238, EC 4.1.1.61). Catalysed by flavin prenyltransferase: AS200_21105.
* 3,4-Dihydroxybenzoate <=> 3-Carboxy-cis,cis-muconate. 3,4-Dihydroxybenzoate + Oxygen <=> 3-Carboxy-cis,cis-muconate (R01631, EC 1.13.11.3). Catalysed by protocatechuate 3,4-dioxygenase, alpha subunit: AS200_09280; protocatechuate 3,4-dioxygenase, beta subunit: AS200_09275.
* Formate <=> CO2. Formate + NAD+ <=> H+ + CO2 + NADH (R00519, EC 1.17.1.9). Catalysed by formate dehydrogenase major subunit: AS200_06610; formate dehydrogenase iron-sulfur subunit: AS200_06605; formate dehydrogenase subunit gamma: AS200_06865, AS200_35010.
* 4-Hydroxybenzoate <=> 3,4-Dihydroxybenzoate. 4-Hydroxybenzoate + Oxygen + NADPH + H+ <=> 3,4-Dihydroxybenzoate + NADP+ + H2O (R01298, EC 1.14.13.2). Catalysed by p-hydroxybenzoate 3-monooxygenase: AS200_06985, AS200_26970, AS200_30505, AS200_37255.
* Formaldehyde <=> Formate. Formaldehyde + NAD+ + H2O <=> Formate + NADH + H+ (R00604, EC 1.2.1.46). Catalysed by glutathione-independent formaldehyde dehydrogenase: AS200_33235, AS200_43905.
* S-(Hydroxymethyl)glutathione <=> S-Formylglutathione. S-(Hydroxymethyl)glutathione + NAD+ <=> S-Formylglutathione + NADH + H+ (R06983, EC 1.1.1.284). Catalysed by S-(hydroxymethyl)glutathione dehydrogenase / alcohol dehydrogenase: AS200_31190, AS200_34865.
* Methylamine <=> N-Methyl-L-glutamate. Methylamine + L-Glutamate <=> Ammonia + N-Methyl-L-glutamate (R01586, EC 2.1.1.21). Catalysed by methylamine---glutamate N-methyltransferase subunit C: AS200_00915.
* 3-Hydroxybenzaldehyde <=> 3-Hydroxybenzoate. 3-Hydroxybenzaldehyde + NAD+ + H2O <=> 3-Hydroxybenzoate + NADH + H+ (R07667, EC 1.2.1.28). Catalysed by benzaldehyde dehydrogenase (NAD): AS200_42730.
* 4-Hydroxybenzaldehyde <=> 4-Hydroxybenzoate. 4-Hydroxybenzaldehyde + NAD+ + H2O <=> 4-Hydroxybenzoate + NADH + H+ (R01293, EC 1.2.1.28). Catalysed by benzaldehyde dehydrogenase (NAD): AS200_42730.
* D-Gluconic acid <=> 6-Phospho-D-gluconate. ATP + D-Gluconic acid <=> ADP + 6-Phospho-D-gluconate (R01737, EC 2.7.1.12). Catalysed by gluconokinase: AS200_35035, AS200_42765.
* 2-Dehydro-3-deoxy-D-gluconate <=> (4S)-4,6-Dihydroxy-2,5-dioxohexanoate. 2-Dehydro-3-deoxy-D-gluconate + NAD+ <=> (4S)-4,6-Dihydroxy-2,5-dioxohexanoate + NADH + H+ (R01542, EC 1.1.1.127). Catalysed by 2-dehydro-3-deoxy-D-gluconate 5-dehydrogenase: AS200_02055.
* L-Aspartate 4-semialdehyde <=> (2S,4S)-4-Hydroxy-2,3,4,5-tetrahydrodipicolinate. L-Aspartate 4-semialdehyde + Pyruvate <=> (2S,4S)-4-Hydroxy-2,3,4,5-tetrahydrodipicolinate + H2O (R10147, EC 4.3.3.7). Catalysed by 4-hydroxy-tetrahydrodipicolinate synthase: AS200_13320, AS200_29920, AS200_33590, AS200_33730.
* L-2,4-Diaminobutanoate <=> 1,3-Diaminopropane. L-2,4-Diaminobutanoate <=> 1,3-Diaminopropane + CO2 (R07650, EC 4.1.1.86). Catalysed by L-2,4-diaminobutyrate decarboxylase: AS200_28455, AS200_32915.
* Ectoine <=> 5-Hydroxyectoine. Ectoine + 2-Oxoglutarate + Oxygen <=> 5-Hydroxyectoine + Succinate + CO2 (R08050, EC 1.14.11.55). Catalysed by ectoine hydroxylase: AS200_33875.
* 3-Hydroxypimeloyl-CoA <=> 3-Oxopimeloyl-CoA. 3-Hydroxypimeloyl-CoA + NAD+ <=> 3-Oxopimeloyl-CoA + NADH + H+ (R05305, EC 1.1.1.35). Catalysed by 3-hydroxyacyl-CoA dehydrogenase / enoyl-CoA hydratase / 3-hydroxybutyryl-CoA epimerase: AS200_09140.
* 3-Oxopimeloyl-CoA <=> Glutaryl-CoA. 3-Oxopimeloyl-CoA + CoA <=> Glutaryl-CoA + Acetyl-CoA (R05586, EC 2.3.1.16). Catalysed by acetyl-CoA acyltransferase: AS200_30930, AS200_32860, AS200_12350, AS200_31140, AS200_37130.
* Xanthine <=> Urate. Xanthine + NAD+ + H2O <=> Urate + NADH + H+ (R02103, EC 1.17.1.4). Catalysed by xanthine dehydrogenase YagR molybdenum-binding subunit: AS200_05650; xanthine dehydrogenase YagS FAD-binding subunit: AS200_05645; xanthine dehydrogenase YagT iron-sulfur-binding subunit: AS200_05640.
* Urate <=> 5-Hydroxyisourate. Urate + Oxygen + H2O <=> 5-Hydroxyisourate + Hydrogen peroxide (R02106, EC 1.7.3.3). Catalysed by urate oxidase: AS200_11350.
* 5-Hydroxyisourate <=> 5-Hydroxy-2-oxo-4-ureido-2,5-dihydro-1H-imidazole-5-carboxylate. 5-Hydroxyisourate + H2O <=> 5-Hydroxy-2-oxo-4-ureido-2,5-dihydro-1H-imidazole-5-carboxylate (R06601, EC 3.5.2.17). Catalysed by 5-hydroxyisourate hydrolase: AS200_11355.
* 5-Hydroxy-2-oxo-4-ureido-2,5-dihydro-1H-imidazole-5-carboxylate <=> (S)-Allantoin. 5-Hydroxy-2-oxo-4-ureido-2,5-dihydro-1H-imidazole-5-carboxylate <=> (S)-Allantoin + CO2 (R06604, EC 4.1.1.97). Catalysed by 2-oxo-4-hydroxy-4-carboxy-5-ureidoimidazoline decarboxylase: AS200_11360, AS200_19420.
* (S)-Allantoin <=> Allantoate. (S)-Allantoin + H2O <=> Allantoate (R02425, EC 3.5.2.5). Catalysed by allantoinase: AS200_11250.
* Allantoate <=> (S)-Ureidoglycolate + Urea. Allantoate + H2O <=> (S)-Ureidoglycolate + Urea (R02422, EC 3.5.3.4). Catalysed by allantoicase: AS200_11245.
* Urea <=> HCO3- + Ammonia. Urea + 2 H2O <=> HCO3- + 2 Ammonia (R13420, EC 3.5.1.5). Catalysed by urease subunit alpha: AS200_15795, ureC (AS200_37540); urease subunit beta: AS200_37535; urease subunit gamma: ureA (AS200_37530); urease subunit gamma/beta: AS200_15800.
* Ammonia <=> L-Glutamine. ATP + L-Glutamate + Ammonia <=> ADP + Orthophosphate + L-Glutamine (R00253, EC 6.3.1.2). Catalysed by glutamine synthetase: AS200_00605, AS200_01365, AS200_08715, AS200_31615, AS200_31780, AS200_31870, AS200_35530.
* (S)-Allantoin <=> (R)(-)-Allantoin (R03925, EC 5.1.99.3). Catalysed by allantoin racemase: AS200_33090.
* 1,3,7-Trimethyluric acid <=> 3,6,8-Trimethylallantoin. 1,3,7-Trimethyluric acid + Oxygen + 2 H2O <=> 3,6,8-Trimethylallantoin + CO2 + Hydrogen peroxide (R07981, EC 1.7.3.3). Catalysed by urate oxidase: AS200_11350.
* Acrylic acid <=> Acrylamide. Acrylic acid + Ammonia <=> Acrylamide + H2O (R05551, EC 3.5.1.4). Catalysed by amidase: AS200_07535, AS200_07970.
* Acrylamide <=> Acrylonitrile. Acrylamide <=> Acrylonitrile + H2O (R05379, EC 4.2.1.84). Catalysed by nitrile hydratase subunit alpha: AS200_27805; nitrile hydratase subunit beta: AS200_27795.
* O-Succinyl-L-homoserine + Hydrogen sulfide <=> L-Homocysteine + Succinate (R01288, EC 2.5.1.48). Catalysed by cystathionine gamma-synthase: AS200_18930.
* Hydrogen sulfide <=> Polysulfide. n Hydrogen sulfide + n Quinone <=> Polysulfide + n Hydroquinone (R10152, EC 1.8.5.4). Catalysed by sulfide:quinone oxidoreductase: AS200_05260, AS200_09580, AS200_09640, AS200_39015.
* 3-Oxoadipate <=> 2-Maleylacetate. 3-Oxoadipate + NAD+ <=> 2-Maleylacetate + NADH + H+ (R02988, EC 1.3.1.32). Catalysed by maleylacetate reductase: AS200_08360.
* 3-Oxoadipate <=> 2-Maleylacetate. 3-Oxoadipate + NADP+ <=> 2-Maleylacetate + NADPH + H+ (R02989, EC 1.3.1.32). Catalysed by maleylacetate reductase: AS200_08360.
* Anthranilate <=> Anthraniloyl-CoA. ATP + Anthranilate + CoA <=> AMP + Diphosphate + Anthraniloyl-CoA (R00982, EC 6.2.1.32). Catalysed by 2-aminobenzoate-CoA ligase: AS200_12495.
* Anthraniloyl-CoA <=> 2-Amino-5-oxocyclohex-1-enecarbonyl-CoA. Anthraniloyl-CoA + Oxygen + 2 NADH + 2 H+ <=> 2-Amino-5-oxocyclohex-1-enecarbonyl-CoA + H2O + 2 NAD+ (R03998, EC 1.14.13.40). Catalysed by anthraniloyl-CoA monooxygenase: AS200_12520.
* Anthraniloyl-CoA <=> 2-Amino-5-oxocyclohex-1-enecarbonyl-CoA. Anthraniloyl-CoA + Oxygen + 2 NADPH + 2 H+ <=> 2-Amino-5-oxocyclohex-1-enecarbonyl-CoA + H2O + 2 NADP+ (R03999, EC 1.14.13.40). Catalysed by anthraniloyl-CoA monooxygenase: AS200_12520.
* Thiosulfate <=> Sulfite. Thiosulfate + Cyanide ion <=> Sulfite + Thiocyanate (R01931, EC 2.8.1.1). Catalysed by thiosulfate/3-mercaptopyruvate sulfurtransferase: AS200_12775, AS200_24800.
* 2-Dehydro-3-deoxy-L-galactonate <=> (4S)-4,6-Dihydroxy-2,5-dioxohexanoate. 2-Dehydro-3-deoxy-L-galactonate + NAD+ <=> (4S)-4,6-Dihydroxy-2,5-dioxohexanoate + NADH + H+ (R11035, EC 1.1.1.389). Catalysed by 2-dehydro-3-deoxy-L-galactonate 5-dehydrogenase: AS200_02060.
* Parapyruvate <=> Pyruvate. Parapyruvate <=> 2 Pyruvate (R00008, EC 4.1.3.17). Catalysed by 4-hydroxy-4-methyl-2-oxoglutarate aldolase: AS200_08345, AS200_24915.
* Carbamoyl phosphate <=> Ammonia + CO2. ATP + Ammonia + HCO3- <=> ADP + Carbamoyl phosphate + H2O (R00150, EC 2.7.2.2). Catalysed by carbamate kinase: AS200_39705.
* D-Glucose 1-phosphate <=> UDP-glucose. UTP + D-Glucose 1-phosphate <=> Diphosphate + UDP-glucose (R00289, EC 2.7.7.9). Catalysed by UTP--glucose-1-phosphate uridylyltransferase: AS200_25530, AS200_26425, AS200_37170.
* UDP-glucose <=> UDP-glucuronate. UDP-glucose + H2O + 2 NAD+ <=> UDP-glucuronate + 2 NADH + 2 H+ (R00286, EC 1.1.1.22). Catalysed by UDPglucose 6-dehydrogenase: AS200_02135, AS200_08490, AS200_27185.
* 4-Carboxy-4-hydroxy-2-oxoadipate <=> Pyruvate + Oxaloacetate. 4-Carboxy-4-hydroxy-2-oxoadipate <=> Oxaloacetate + Pyruvate (R00350, EC 4.1.3.17). Catalysed by 4-hydroxy-4-methyl-2-oxoglutarate aldolase: AS200_08345, AS200_24915.
* O-Phospho-L-serine <=> L-Serine. O-Phospho-L-serine + H2O <=> L-Serine + Orthophosphate (R00582, EC 3.1.3.3). Catalysed by phosphoserine phosphatase: AS200_34260.
* (R)-Lactate <=> Pyruvate. (R)-Lactate + NAD+ <=> Pyruvate + NADH + H+ (R00704, EC 1.1.1.28). Catalysed by D-lactate dehydrogenase: AS200_32300.
* Ethanol <=> Acetaldehyde. Ethanol + NADP+ <=> Acetaldehyde + NADPH + H+ (R00746, EC 1.1.1.2). Catalysed by alcohol dehydrogenase (NADP+): AS200_19035.
* Ethanol <=> Acetaldehyde. Ethanol + NAD+ <=> Acetaldehyde + NADH + H+ (R00754, EC 1.1.1.1). Catalysed by S-(hydroxymethyl)glutathione dehydrogenase / alcohol dehydrogenase: AS200_31190, AS200_34865; alcohol dehydrogenase, propanol-preferring: AS200_28700, AS200_39825, AS200_40095, AS200_40750.
* D-Fructose 1-phosphate <=> Glycerone phosphate. D-Fructose 1-phosphate <=> Glycerone phosphate + D-Glyceraldehyde (R02568, EC 4.1.2.13). Catalysed by fructose-bisphosphate aldolase, class II: AS200_22510, AS200_39130; fructose-bisphosphate aldolase, class I: AS200_41310.
* alpha-D-Glucose <=> beta-D-Glucose (R01602, EC 5.1.3.3). Catalysed by aldose 1-epimerase: AS200_22520, AS200_30535, AS200_30635.
* D-Glucono-1,5-lactone <=> D-Gluconic acid. D-Glucono-1,5-lactone + H2O <=> D-Gluconic acid (R01519, EC 3.1.1.17). Catalysed by gluconolactonase: AS200_17275.
